A KEGG organism pathway
Organism: Halomonas sp. SF2003 (Prokaryotes > Bacteria > other Gammaproteobacteria > Halomonas)
The steps and any description are KEGG's general ones. This genome's genes are matched to them by orthology.

Interactions and regulation (reference wiring, genes placed by orthology):
- ptsP activates C8233_14460 [fruA] by phosphorylation.
- C8233_14455 [fruK] is linked to beta-D-Fructose 1,6-bisphosphate (relation type not given).
- C8233_15320 [ptsP] activates C8233_07670 [ptsO] by phosphorylation.
- C8233_07670 [ptsO] activates C8233_07660 [ptsN] by phosphorylation.
- Nitrogen is linked to C8233_07660 [ptsN] (relation type not given).

Genes:
- ptsP (C8233_14450): phosphoenolpyruvate--protein phosphotransferase [K23993; EC 2.7.3.9, 2.7.1.202]
- C8233_14460: PTS fructose transporter subunit EIIBC [K02770; EC 2.7.1.202]
- C8233_14455: 1-phosphofructokinase [K00882; EC 2.7.1.56]
- C8233_15320: phosphoenolpyruvate-protein phosphotransferase PtsP [K08484; EC 2.7.3.9]
- C8233_07670: HPr family phosphocarrier protein [K08485]
- C8233_07660: PTS fructose transporter subunit IIA [K02806; EC 2.7.1.-]

The pathway described above: Phosphotransferase system (PTS) - Halomonas sp. SF2003
KEGG pathway haf02060
Class: Environmental Information Processing > Membrane transport

The phosphoenolpyruvate (PEP)-dependent phosphotransferase system (PTS) is a major mechanism used by bacteria for uptake of carbohydrates, particularly hexoses, hexitols, and disaccharides, where the source of energy is from PEP. The PTS consists of two general components, enzyme I (EI) and histidine phosphocarrier protein (HPr), and of membrane-bound sugar specific permeases (enzymes II). Each enzyme II (EII) complex consists of one or two hydrophobic integral membrane domains (domains C and D) and two hydrophilic domains (domains A and B). EII complexes may exist as distinct proteins or as a single multidomain protein. The PTS catalyzes the uptake of carbohydrates and their conversion into their respective phosphoesters during transport. There are four successive phosphoryl transfers in the PTS. Initial autophosphorylation of EI, using PEP as a substrate, is followed by transfer of the phosphoryl group from EI to HPr. EIIA catalyzes the self-phosphoryl transfer from HPr after which the phosphoryl group is transferred to histidine or cysteine residues of EIIB. The sugar is transported through the membrane-bound EIIC and is phosphorylated by the appropriate sugar-specific EIIB.
